One subsystem of AAA027L17_SEED_model (celawson87/reverseEcology), a genome-scale metabolic model of an organism or community that the file does not name: 12 reactions and 11 genes.
The model file names no subsystems; reactions are grouped by the subsystem or pathway that their identifiers have in BiGG, VMH, KEGG or MetaCyc, so a group may be only a fragment of its pathway.

1. L-Homoserine:NADP+ oxidoreductase, EC 1.1.1.3
   NADP + L-Homoserine <-> H+ + L-Aspartate4-semialdehyde + NADPH  (cytosol_0)
   Genes: AAA027L17_AnnotatedGenome.CDS.1737

2. L-Homoserine:NAD+ oxidoreductase, EC 1.1.1.3
   NAD + L-Homoserine <-> H+ + L-Aspartate4-semialdehyde + NADH  (cytosol_0)
   Genes: AAA027L17_AnnotatedGenome.CDS.1737

3. 3-Phospho-D-glycerate:NAD+ 2-oxidoreductase, EC 1.1.1.95
   NAD + 3-Phosphoglycerate <-> H+ + NADH + 3-Phosphonooxypyruvate  (cytosol_0)
   Genes: AAA027L17_AnnotatedGenome.CDS.1296 or AAA027L17_AnnotatedGenome.CDS.1206

4. 3-Phosphoserine:2-oxoglutarate aminotransferase, EC 2.6.1.52
   phosphoserine + 2-Oxoglutarate <-> 3-Phosphonooxypyruvate + L-Glutamate  (cytosol_0)
   Genes: AAA027L17_AnnotatedGenome.CDS.1445

5. ATP:L-homoserine O-phosphotransferase, EC 2.7.1.39
   ATP + L-Homoserine <-> O-Phospho-L-homoserine + ADP  (cytosol_0)
   Genes: AAA027L17_AnnotatedGenome.CDS.1409

6. O-Phospho-L-homoserine phospho-lyase (adding water), EC 4.2.99.2
   H2O + O-Phospho-L-homoserine -> L-Threonine + H+ + Phosphate  (cytosol_0)
   Genes: AAA027L17_AnnotatedGenome.CDS.1738

7. L-threonine ammonia-lyase, EC 4.3.1.19
   L-Threonine -> NH3 + 2-Oxobutyrate  (cytosol_0)
   Genes: AAA027L17_AnnotatedGenome.CDS.1999

8. 5,10-Methylenetetrahydrofolate:glycine hydroxymethyltransferase, EC 2.1.2.1
   H2O + 5-10-Methylenetetrahydrofolate + Glycine <-> Tetrahydrofolate + L-Serine  (cytosol_0)
   Genes: AAA027L17_AnnotatedGenome.CDS.1750

9. ATP:L-aspartate 4-phosphotransferase, EC 2.7.2.4
   H+ + ATP + L-Aspartate <-> 4-Phospho-L-aspartate + ADP  (cytosol_0)
   Genes: AAA027L17_AnnotatedGenome.CDS.1927

10. L-Aspartate-4-semialdehyde:NADP+ oxidoreductase (phosphorylating), EC 1.2.1.11
   4-Phospho-L-aspartate + NADPH -> NADP + L-Aspartate4-semialdehyde + Phosphate  (cytosol_0)
   Genes: AAA027L17_AnnotatedGenome.CDS.1929

11. dihydrolipoylprotein:NAD+ oxidoreductase, EC 1.8.1.4
   NAD + Dihydrolipolprotein <-> H+ + NADH + Lipoylprotein  (cytosol_0)
   Genes: AAA027L17_AnnotatedGenome.CDS.1260

12. L-O-Phosphoserine phosphohydrolase, EC 3.1.3.3
   phosphoserine + H2O -> H+ + Phosphate + L-Serine  (cytosol_0)
   Genes: AAA027L17_AnnotatedGenome.CDS.1409

Subsystem: Glycine, serine and threonine metabolism